One subsystem of Model Exported from COBRA Toolbox (sysbiolux/ISB705MetabolicNetworkModeling), a genome-scale metabolic model of Arabidopsis thaliana: 14 reactions and 36 genes.

- 3-D-Glucosyl-1,2-diacylglycerol + UDP-glucose → Diglucosyl-diacylglycerol + UDP in the unknownCompartment3. xyloglucan fucosyltransferase, putative (FUT7) (EC 2.4.1.-), encoded by CALS1 [AT1G05570] or AT1G11880 or COBRAProtein443 [AT1G14070] or FUT6 [AT1G14080] or EBS3 [AT1G16900] or EBS1 [AT1G71220] or FUT13 [AT1G71990] or AT1G78800 or FUT2 [AT2G03210] or CALS5 [AT2G13680] or FUT10 [AT2G15350] or FUT5 [AT2G15370] or LEW3 [AT2G40190] or AT2G44660 or GAUT9 [AT3G02350] or QUA1 [AT3G25140] or SQD2 [AT5G01220] or ALG10 [AT5G02410] or AT5G14850 or PNT1 [AT5G22130] or AT5G38460.
- HSO3- + UDP-glucose → H2O_c + UDP-6-sulfoquinovose in the unknownCompartment3. UDP-sulfoquinovose synthase / sulfite:UDP-glucose sulfotransferase / sulfolipid biosynthesis protein (SQD1) (EC 3.13.1.1), encoded by SQD1 [AT4G33030].
- D-Glyceraldehyde + H2O_c + NAD+ ⇌ D-Glycerate_c + H+_c + NADH in the unknownCompartment3. aldehyde dehydrogenase, mitochondrial (ALDH3) (EC 1.2.1.3), encoded by ALDH2B7 [AT1G23800] or ALDH7B4 [AT1G54100] or ALDH2B4 [AT3G48000] or ALDH3I1 [AT4G34240].
- Glycerol + NAD+ ⇌ D-Glyceraldehyde + H+_c + NADH in the unknownCompartment3. alcohol dehydrogenase, putative (EC 1.1.1.21, 1.1.1.72), no gene assigned.
- 3-beta-D-Galactosyl-sn-glycerol + H2O_c → Galactose + Glycerol in the unknownCompartment3. glycosyl hydrolase family 35 protein (EC 3.2.1.23), encoded by BGAL2 [AT3G52840] or AT3G54440.
- ATP_c + Glycerol → ADP_c + sn-Glycerol 3-phosphate in the unknownCompartment3. glycerol kinase, putative (EC 2.7.1.30), encoded by NHO1 [AT1G80460].
- Acyl-CoA + sn-Glycerol 3-phosphate → 1-Acyl-sn-glycerol 3-phosphate + CoA_c in the unknownCompartment3. glycerol-3-phosphate acyltransferase, chloroplast (ATS1) (EC 2.3.1.15), no gene assigned.
- 1-Acyl-sn-glycerol 3-phosphate + Acyl-CoA → CoA_c + Phosphatidate in the unknownCompartment3. phospholipid/glycerol acyltransferase family protein (EC 2.3.1.51), encoded by ATS2 [AT4G30580].
- H2O_c + Phosphatidate ⇌ 1,2-Diacyl-sn-glycerol + Orthophosphate_c in the unknownCompartment3. phosphatidate phosphatase (EC 3.1.3.4), no gene assigned.
- 1,2-Diacyl-sn-glycerol + ATP_c → ADP_c + Phosphatidate in the unknownCompartment3. diacylglycerol kinase (ATDGK1) (EC 2.7.1.107), encoded by DGK1 [AT5G07920] or DGK2 [AT5G63770].
- 1,2-Diacyl-sn-glycerol + UDP-D-galactose → 1,2-Diacyl-3-beta-D-galactosyl-sn-glycerol + UDP in the unknownCompartment3. 1,2-diacylglycerol 3-beta-galactosyltransferase, putative / monogalactosyldiacylglycerol synthase, putative / MGDG synthase, putative (EC 2.4.1.46), encoded by MGDC [AT2G11810] or MGD1 [AT4G31780] or MGD2 [AT5G20410].
- Digalactosyl-diacylglycerol + H2O_c → 1,2-Diacyl-3-beta-D-galactosyl-sn-glycerol + Galactose in the unknownCompartment3. alpha-galactosidase, putative / melibiase, putative / alpha-D-galactoside galactohydrolase, putative (EC 3.2.1.22), encoded by AT3G56310.
- Diacylglycerol + UDP-6-sulfoquinovose → Sulfoquinovosyldiacylglycerol + UDP in the unknownCompartment3. UDP-sulfoquinovose:DAG sulfoquinovosyltransferase (sulfolipid synthase) (SQD2) (EC 2.4.1.-), encoded by CALS1 [AT1G05570] or AT1G11880 or COBRAProtein443 [AT1G14070] or FUT6 [AT1G14080] or EBS3 [AT1G16900] or EBS1 [AT1G71220] or FUT13 [AT1G71990] or AT1G78800 or FUT2 [AT2G03210] or CALS5 [AT2G13680] or FUT10 [AT2G15350] or FUT5 [AT2G15370] or LEW3 [AT2G40190] or AT2G44660 or GAUT9 [AT3G02350] or QUA1 [AT3G25140] or SQD2 [AT5G01220] or ALG10 [AT5G02410] or AT5G14850 or PNT1 [AT5G22130] or AT5G38460.
- ATP_p + D-Glycerate_p ⇌ 3-Phospho-D-glycerate_p + ADP_p in the unknownCompartment6. glycerate kinase (EC 2.7.1.31), no gene assigned.

Subsystem: Glycerolipid metabolism